A KEGG organism pathway
Organism: Lipotes vexillifer (Yangtze River dolphin) (Eukaryotes > Animals > Mammals > Artiodactyla) (part 14 of 15)
The steps and any description are KEGG's general ones. This genome's genes are matched to them by orthology.

Further reactions
- Protein lysine <=> Protein N6-methyl-L-lysine. Protein lysine + S-Adenosyl-L-methionine <=> Protein N6-methyl-L-lysine + S-Adenosyl-L-homocysteine (R03875, EC 2.1.1.354, 2.1.1.355, 2.1.1.356, 2.1.1.357, 2.1.1.359, 2.1.1.360, 2.1.1.361, 2.1.1.364, 2.1.1.367, 2.1.1.370, 2.1.1.371, 2.1.1.60). Catalysed by [histone H3]-lysine9 N-methyltransferase (ecotropic virus integration site 1 protein): MECOM (103078502); [histone H3]-lysine4 N-trimethyltransferase ASH1L: ASH1L (103087473); [histone H3]-lysine4 N-trimethyltransferase MLL1: KMT2A (103068531); [histone H3]-lysine4 N-trimethyltransferase MLL2: KMT2D (103082116); [histone H3]-lysine4 N-trimethyltransferase MLL3: KMT2C (103078348); [histone H3]-lysine4 N-trimethyltransferase MLL5: KMT2E (103074842); [histone H3]-lysine9 N-trimethyltransferase SUV39H: SUV39H1 (103073919), SUV39H2 (103084616); [histone H3]-lysine9 N-trimethyltransferase EHMT: EHMT2 (103072310), EHMT1 (103079038); [histone H3]-lysine4 N-trimethyltransferase SETD1: SETD1B (103077679), SETD1A (103079757); [histone H3]-lysine36 N-trimethyltransferase: SETD2 (103086894); [histone H3]-lysine36 N-dimethyltransferase NSD2: NSD2 (103085661); [histone H3]-lysine4 N-dimethyltransferase / [histone H3]-lysine27 N-dimethyltransferase: NSD3 (103072101); [histone H3]-lysine4/36 N-trimethyltransferase SMYD: SMYD1 (103070332), SMYD3 (103081140), SMYD2 (103090372); [histone H3]-lysine79 N-trimethyltransferase: DOT1L (103083056); [histone H4]-lysine20 N-methyltransferase SETD8: KMT5A (103079356); [histone H3]-lysine27 N-trimethyltransferase EZH2: EZH2 (103069623); [histone H3]-lysine4 N-methyltransferase: SETD7 (103071598); [histone H3]-lysine9 N-trimethyltransferase PRDM2: PRDM2 (103083070); [histone H3]-lysine36 N-dimethyltransferase SETMAR: SETMAR (103084286); [histone H3]-lysine4 N-trimethyltransferase MLL4: KMT2B (103073652); [histone H3]-lysine36 N-dimethyltransferase NSD1: NSD1 (103079235); [histone H3]-lysine27 N-trimethyltransferase EZH1: EZH1 (103073364); [histone H3]-lysine9 N-trimethyltransferase SETDB2: SETDB2 (103068757); calmodulin-lysine N-methyltransferase: CAMKMT (103083601); [histone H4]-lysine20 N-methyltransferase PRDM6: PRDM6 (103088820); [histone H3]-lysine4 N-trimethyltransferase PRDM7/9: PRDM7 (103083457); [histone H3]-lysine9 N-methyltransferase: PRDM16 (103072534).
- Protein N6-methyl-L-lysine <=> Protein N6,N6-dimethyl-L-lysine. S-Adenosyl-L-methionine + Protein N6-methyl-L-lysine <=> S-Adenosyl-L-homocysteine + Protein N6,N6-dimethyl-L-lysine (R04866, EC 2.1.1.354, 2.1.1.355, 2.1.1.356, 2.1.1.357, 2.1.1.359, 2.1.1.360, 2.1.1.362, 2.1.1.370, 2.1.1.371, 2.1.1.60). Catalysed by [histone H3]-lysine4 N-trimethyltransferase ASH1L: ASH1L; [histone H3]-lysine4 N-trimethyltransferase MLL1: KMT2A; [histone H3]-lysine4 N-trimethyltransferase MLL2: KMT2D; [histone H3]-lysine4 N-trimethyltransferase MLL3: KMT2C; [histone H3]-lysine4 N-trimethyltransferase MLL5: KMT2E; [histone H3]-lysine9 N-trimethyltransferase SUV39H: SUV39H1, SUV39H2; [histone H3]-lysine9 N-trimethyltransferase EHMT: EHMT2, EHMT1; [histone H3]-lysine4 N-trimethyltransferase SETD1: SETD1B, SETD1A; [histone H3]-lysine36 N-trimethyltransferase: SETD2; [histone H3]-lysine36 N-dimethyltransferase NSD2: NSD2; [histone H3]-lysine4 N-dimethyltransferase / [histone H3]-lysine27 N-dimethyltransferase: NSD3; [histone H3]-lysine4/36 N-trimethyltransferase SMYD: SMYD1, SMYD3, SMYD2; [histone H3]-lysine79 N-trimethyltransferase: DOT1L; [histone H4]-N-methyl-L-lysine20 N-methyltransferase: KMT5C (103090973), KMT5B (103091082); [histone H3]-lysine27 N-trimethyltransferase EZH2: EZH2; [histone H3]-lysine9 N-trimethyltransferase PRDM2: PRDM2; [histone H3]-lysine36 N-dimethyltransferase SETMAR: SETMAR; [histone H3]-lysine4 N-trimethyltransferase MLL4: KMT2B; [histone H3]-lysine36 N-dimethyltransferase NSD1: NSD1; [histone H3]-lysine27 N-trimethyltransferase EZH1: EZH1; [histone H3]-lysine9 N-trimethyltransferase SETDB2: SETDB2; calmodulin-lysine N-methyltransferase: CAMKMT; [histone H3]-lysine4 N-trimethyltransferase PRDM7/9: PRDM7.
- Protein N6,N6-dimethyl-L-lysine <=> Protein N6,N6,N6-trimethyl-L-lysine. S-Adenosyl-L-methionine + Protein N6,N6-dimethyl-L-lysine <=> S-Adenosyl-L-homocysteine + Protein N6,N6,N6-trimethyl-L-lysine (R04867, EC 2.1.1.354, 2.1.1.355, 2.1.1.356, 2.1.1.359, 2.1.1.360, 2.1.1.366, 2.1.1.60). Catalysed by [histone H3]-lysine4 N-trimethyltransferase ASH1L: ASH1L; [histone H3]-lysine4 N-trimethyltransferase MLL1: KMT2A; [histone H3]-lysine4 N-trimethyltransferase MLL2: KMT2D; [histone H3]-lysine4 N-trimethyltransferase MLL3: KMT2C; [histone H3]-lysine4 N-trimethyltransferase MLL5: KMT2E; [histone H3]-lysine9 N-trimethyltransferase SUV39H: SUV39H1, SUV39H2; [histone H3]-lysine9 N-trimethyltransferase EHMT: EHMT2, EHMT1; [histone H3]-N6,N6-dimethyl-lysine9 N-methyltransferase: SETDB1 (103076461); [histone H3]-lysine4 N-trimethyltransferase SETD1: SETD1B, SETD1A; [histone H3]-lysine36 N-trimethyltransferase: SETD2; [histone H3]-lysine36 N-dimethyltransferase NSD2: NSD2; [histone H3]-lysine4 N-dimethyltransferase / [histone H3]-lysine27 N-dimethyltransferase: NSD3; [histone H3]-lysine4/36 N-trimethyltransferase SMYD: SMYD1, SMYD3, SMYD2; [histone H3]-lysine79 N-trimethyltransferase: DOT1L; [histone H3]-lysine27 N-trimethyltransferase EZH2: EZH2; [histone H3]-lysine9 N-trimethyltransferase PRDM2: PRDM2; [histone H3]-lysine4 N-trimethyltransferase MLL4: KMT2B; [histone H3]-lysine36 N-dimethyltransferase NSD1: NSD1; [histone H3]-lysine27 N-trimethyltransferase EZH1: EZH1; [histone H3]-lysine9 N-trimethyltransferase SETDB2: SETDB2; calmodulin-lysine N-methyltransferase: CAMKMT; [histone H3]-lysine4 N-trimethyltransferase PRDM7/9: PRDM7.
- Glutaminyl-tRNA <=> L-Glutamyl-tRNA(Gln). Glutaminyl-tRNA + L-Glutamate + Orthophosphate + ADP <=> L-Glutamyl-tRNA(Gln) + L-Glutamine + ATP + H2O (R03905, EC 6.3.5.7). Catalysed by aspartyl-tRNA(Asn)/glutamyl-tRNA(Gln) amidotransferase subunit A: QRSL1 (103071054); aspartyl-tRNA(Asn)/glutamyl-tRNA(Gln) amidotransferase subunit B: GATB (103090923); aspartyl-tRNA(Asn)/glutamyl-tRNA(Gln) amidotransferase subunit C: GATC (103080535), 103085736.
- Chondroitin <=> Dermatan (R04104, EC 5.1.3.19). Catalysed by chondroitin-glucuronate 5-epimerase: DSEL (103079960), DSE (103086731).
- 3-Hydroxyisovaleryl-CoA <=> 3-Methylcrotonyl-CoA. 3-Hydroxyisovaleryl-CoA <=> 3-Methylcrotonyl-CoA + H2O (R04137, EC 4.2.1.17). Catalysed by enoyl-CoA hydratase: ECHS1; enoyl-CoA hydratase / 3-hydroxyacyl-CoA dehydrogenase / 3,2-trans-enoyl-CoA isomerase: EHHADH; enoyl-CoA hydratase / long-chain 3-hydroxyacyl-CoA dehydrogenase: HADHA.
- 2-Acyl-1-alkyl-sn-glycero-3-phosphate <=> 1-Alkyl-2-acylglycerol. 2-Acyl-1-alkyl-sn-glycero-3-phosphate + H2O <=> 1-Alkyl-2-acylglycerol + Orthophosphate (R04162, EC 3.1.3.4). Catalysed by phospholipid phosphatase: PLPP3, PLPP1, PLPP2.
- Globoside <=> alpha-D-Galactosyl-(1->4)-beta-D-galactosyl-(1->4)-beta-D-glucosyl-(1<->1)-ceramide. alpha-D-Galactosyl-(1->4)-beta-D-galactosyl-(1->4)-beta-D-glucosyl-(1<->1)-ceramide + N-Acetyl-D-galactosamine <=> Globoside + H2O (R04184, EC 3.2.1.52). Catalysed by hexosaminidase: HEXA, HEXB.
- alpha-D-Galactosyl-(1->4)-beta-D-galactosyl-(1->4)-beta-D-glucosyl-(1<->1)-ceramide <=> Lactosylceramide. alpha-D-Galactosyl-(1->4)-beta-D-galactosyl-(1->4)-beta-D-glucosyl-(1<->1)-ceramide + H2O <=> D-Galactose + Lactosylceramide (R03618, EC 3.2.1.22). Catalysed by alpha-galactosidase: GLA.
- (2S,3S)-3-Hydroxy-2-methylbutanoyl-CoA <=> 2-Methylacetoacetyl-CoA. (2S,3S)-3-Hydroxy-2-methylbutanoyl-CoA + NAD+ <=> 2-Methylacetoacetyl-CoA + NADH + H+ (R04203, EC 1.1.1.178, 1.1.1.35). Catalysed by 3-hydroxyacyl-CoA dehydrogenase: HADH; enoyl-CoA hydratase / 3-hydroxyacyl-CoA dehydrogenase / 3,2-trans-enoyl-CoA isomerase: EHHADH; 3-hydroxyacyl-CoA dehydrogenase / 3-hydroxy-2-methylbutyryl-CoA dehydrogenase: HSD17B10 (103085758).
- (2S,3S)-3-Hydroxy-2-methylbutanoyl-CoA <=> 2-Methylbut-2-enoyl-CoA. (2S,3S)-3-Hydroxy-2-methylbutanoyl-CoA <=> 2-Methylbut-2-enoyl-CoA + H2O (R04204, EC 4.2.1.17). Catalysed by enoyl-CoA hydratase: ECHS1; enoyl-CoA hydratase / 3-hydroxyacyl-CoA dehydrogenase / 3,2-trans-enoyl-CoA isomerase: EHHADH; enoyl-CoA hydratase / long-chain 3-hydroxyacyl-CoA dehydrogenase: HADHA.
- 2-Methylbut-2-enoyl-CoA <=> (S)-2-Methylbutanoyl-CoA. (S)-2-Methylbutanoyl-CoA + Acceptor <=> 2-Methylbut-2-enoyl-CoA + Reduced acceptor (R03172, EC 1.3.8.1, 1.3.8.5, 1.3.8.7). Catalysed by butyryl-CoA dehydrogenase: ACADS; acyl-CoA dehydrogenase: ACADM; short-chain 2-methylacyl-CoA dehydrogenase: ACADSB.
- 2-Aminoethylphosphonate <=> CMP-2-aminoethylphosphonate. CTP + 2-Aminoethylphosphonate <=> Diphosphate + CMP-2-aminoethylphosphonate (R04247, EC 2.7.7.14). Catalysed by ethanolamine-phosphate cytidylyltransferase: PCYT2.
- CMP-2-aminoethylphosphonate <=> Diacylglyceryl-2-aminoethylphosphonate. CMP-2-aminoethylphosphonate + 1,2-Diacyl-sn-glycerol <=> CMP + Diacylglyceryl-2-aminoethylphosphonate (R04920, EC 2.7.8.1). Catalysed by ethanolaminephosphotransferase: SELENOI; choline/ethanolamine phosphotransferase: CEPT1.
- trans-3-Hydroxy-L-proline <=> 1-Pyrroline-2-carboxylate. trans-3-Hydroxy-L-proline <=> 1-Pyrroline-2-carboxylate + H2O (R04374, EC 4.2.1.77). Catalysed by trans-L-3-hydroxyproline dehydratase: L3HYPDH (103089729).
- 1-(1-Alkenyl)-sn-glycero-3-phosphoethanolamine <=> O-1-Alk-1-enyl-2-acyl-sn-glycero-3-phosphoethanolamine. Acyl-CoA + 1-(1-Alkenyl)-sn-glycero-3-phosphoethanolamine <=> CoA + O-1-Alk-1-enyl-2-acyl-sn-glycero-3-phosphoethanolamine (R04413, EC 2.3.1.121). Catalysed by lysophospholipid acyltransferase: LPCAT4.
- O-1-Alk-1-enyl-2-acyl-sn-glycero-3-phosphoethanolamine <=> 1-Alkyl-2-acylglycerophosphoethanolamine. 1-Alkyl-2-acylglycerophosphoethanolamine + 2 Ferrocytochrome b5 + Oxygen + 2 H+ <=> O-1-Alk-1-enyl-2-acyl-sn-glycero-3-phosphoethanolamine + 2 Ferricytochrome b5 + 2 H2O (R04571, EC 1.14.19.77). Catalysed by plasmanylethanolamine desaturase: PEDS1 (103069487).
- O-1-Alk-1-enyl-2-acyl-sn-glycero-3-phosphoethanolamine <=> 1-Alkenyl-2-acylglycerol. O-1-Alk-1-enyl-2-acyl-sn-glycero-3-phosphoethanolamine + CMP <=> 1-Alkenyl-2-acylglycerol + CDP-ethanolamine (R07384, EC 2.7.8.1). Catalysed by ethanolaminephosphotransferase: SELENOI; choline/ethanolamine phosphotransferase: CEPT1.
- O-1-Alk-1-enyl-2-acyl-sn-glycero-3-phosphoethanolamine <=> 2-Acyl-1-(1-alkenyl)-sn-glycero-3-phosphate. O-1-Alk-1-enyl-2-acyl-sn-glycero-3-phosphoethanolamine + H2O <=> 2-Acyl-1-(1-alkenyl)-sn-glycero-3-phosphate + Ethanolamine (R07385, EC 3.1.4.4). Catalysed by phospholipase D1/2: PLD2, PLD1; phospholipase D3/4: PLD4, PLD3.
- Phosphatidylinositol-3,4,5-trisphosphate <=> 1-Phosphatidyl-D-myo-inositol 4,5-bisphosphate. Phosphatidylinositol-3,4,5-trisphosphate + H2O <=> 1-Phosphatidyl-D-myo-inositol 4,5-bisphosphate + Orthophosphate (R04513, EC 3.1.3.67). Catalysed by phosphatidylinositol-3,4,5-trisphosphate 3-phosphatase and dual-specificity protein phosphatase PTEN: PTEN.
- Phosphatidylinositol-3,4,5-trisphosphate <=> 1-Phosphatidyl-D-myo-inositol 4,5-bisphosphate. ATP + 1-Phosphatidyl-D-myo-inositol 4,5-bisphosphate <=> ADP + Phosphatidylinositol-3,4,5-trisphosphate (R04545, EC 2.7.1.153). Catalysed by phosphatidylinositol-4,5-bisphosphate 3-kinase catalytic subunit alpha/beta/delta: PIK3CA (103085303), PIK3CB (103088756), PIK3CD (103089257); phosphatidylinositol-4,5-bisphosphate 3-kinase catalytic subunit gamma: PIK3CG (103069455).
- D-Galactosyl-N-acetyl-D-galactosaminyl-(N-acetylneuraminyl)-D-galactosyl-D-glucosylceramide <=> N-Acetyl-D-galactosaminyl-(N-acetylneuraminyl)-D-galactosyl-D-glucosylceramide. D-Galactosyl-N-acetyl-D-galactosaminyl-(N-acetylneuraminyl)-D-galactosyl-D-glucosylceramide + H2O <=> N-Acetyl-D-galactosaminyl-(N-acetylneuraminyl)-D-galactosyl-D-glucosylceramide + D-Galactose (R04633, EC 3.2.1.23). Catalysed by beta-galactosidase: GLB1.
- N-Acetyl-D-galactosaminyl-(N-acetylneuraminyl)-D-galactosyl-D-glucosylceramide <=> GM3. N-Acetyl-D-galactosaminyl-(N-acetylneuraminyl)-D-galactosyl-D-glucosylceramide + H2O <=> GM3 + N-Acetyl-D-galactosamine (R04586, EC 3.2.1.52). Catalysed by hexosaminidase: HEXA, HEXB.
- GM3 <=> Lactosylceramide. Lactosylceramide + N-Acetylneuraminate <=> GM3 + H2O (R03491, EC 3.2.1.18). Catalysed by sialidase-1: NEU1; sialidase-2/3/4: NEU2, NEU3, NEU4.
- 17alpha,21-Dihydroxy-5beta-pregnane-3,11,20-trione <=> Cortisone. 17alpha,21-Dihydroxy-5beta-pregnane-3,11,20-trione + NADP+ <=> Cortisone + NADPH + H+ (R02893, EC 1.3.1.3). Catalysed by 3-oxo-5-beta-steroid 4-dehydrogenase: AKR1D1.
- Dihydrocortisol <=> Cortisol. Dihydrocortisol + NADP+ <=> Cortisol + NADPH + H+ (R02841, EC 1.3.1.3). Catalysed by 3-oxo-5-beta-steroid 4-dehydrogenase: AKR1D1.
- 21-Deoxycortisol <=> 11beta-Hydroxyprogesterone. 21-Deoxycortisol + [Oxidized NADPH---hemoprotein reductase] + H2O <=> 11beta-Hydroxyprogesterone + [Reduced NADPH---hemoprotein reductase] + Oxygen (R04852, EC 1.14.14.19). Catalysed by steroid 17alpha-monooxygenase / 17alpha-hydroxyprogesterone deacetylase: CYP17A1.
- 5-Hydroxyindoleacetaldehyde <=> 5-Hydroxyindoleacetate. 5-Hydroxyindoleacetaldehyde + NAD+ + H2O <=> 5-Hydroxyindoleacetate + H+ + NADH (R04903, EC 1.2.1.3). Catalysed by aldehyde dehydrogenase (NAD+): ALDH1B1, ALDH2, ALDH3A2, ALDH16A1; aldehyde dehydrogenase family 9 member A1: ALDH9A1; aldehyde dehydrogenase family 7 member A1: ALDH7A1.
- 5-Hydroxyindoleacetaldehyde <=> 5-Hydroxyindoleacetate. 5-Hydroxyindoleacetaldehyde + Oxygen + H2O <=> 5-Hydroxyindoleacetate + Hydrogen peroxide (R04904, EC 1.2.3.1). Catalysed by aldehyde oxidase: 103073473, 103073747.
- 5-Hydroxykynurenamine <=> 4,6-Dihydroxyquinoline. 5-Hydroxykynurenamine + H2O + Oxygen <=> 4,6-Dihydroxyquinoline + Ammonia + Hydrogen peroxide + H2O (R04908, EC 1.4.3.4). Catalysed by monoamine oxidase: MAOB, MAOA.
- 5-Hydroxykynurenamine <=> 5-Hydroxykynurenine. 5-Hydroxykynurenamine + CO2 <=> 5-Hydroxykynurenine (R04909, EC 4.1.1.28). Catalysed by aromatic-L-amino-acid/L-tryptophan decarboxylase: DDC.
- Se-Methyl-L-selenocysteine <=> Methaneselenol. Se-Methyl-L-selenocysteine + H2O <=> Pyruvate + Ammonia + Methaneselenol (R09366, EC 4.4.1.1, 4.4.1.13). Catalysed by kynurenine---oxoglutarate transaminase / cysteine-S-conjugate beta-lyase / glutamine---phenylpyruvate transaminase: KYAT1, KYAT3; cystathionine gamma-lyase: CTH.
- L-Selenocystathionine <=> Selenohomocysteine. L-Selenocystathionine + H2O <=> Selenohomocysteine + Ammonia + Pyruvate (R04941, EC 4.4.1.13). Catalysed by kynurenine---oxoglutarate transaminase / cysteine-S-conjugate beta-lyase / glutamine---phenylpyruvate transaminase: KYAT1, KYAT3.
- Selenohomocysteine <=> L-Selenomethionine. Selenohomocysteine + 5-Methyltetrahydropteroyltri-L-glutamate <=> L-Selenomethionine + Tetrahydropteroyltri-L-glutamate (R09365, EC 2.1.1.13). Catalysed by 5-methyltetrahydrofolate--homocysteine methyltransferase: MTR.
- L-Selenomethionine <=> Methaneselenol. L-Selenomethionine + H2O <=> Methaneselenol + Ammonia + 2-Oxobutanoate (R04770, EC 4.4.1.1). Catalysed by cystathionine gamma-lyase: CTH.
- L-Selenomethionine <=> Selenomethionyl-tRNA(Met). ATP + L-Selenomethionine + tRNA(Met) <=> AMP + Diphosphate + Selenomethionyl-tRNA(Met) (R04773, EC 6.1.1.10). Catalysed by methionyl-tRNA synthetase: MARS1 (103068852), MARS2 (103072522).
- D-Urobilinogen <=> Bilirubin beta-diglucuronide. Bilirubin beta-diglucuronide + 2 H2O + 3 Reduced acceptor <=> D-Urobilinogen + 2 D-Glucuronate + 3 Acceptor (R04979, EC 3.2.1.31). Catalysed by beta-glucuronidase: GUSB.
- GA1 <=> GA2. GA1 + H2O <=> GA2 + D-Galactose (R05112, EC 3.2.1.23). Catalysed by beta-galactosidase: GLB1.
- GA2 <=> Lactosylceramide. GA2 + H2O <=> Lactosylceramide + N-Acetyl-D-galactosamine (R03492, EC 3.2.1.52). Catalysed by hexosaminidase: HEXA, HEXB.
- trans-3-Chloroacrylic acid <=> trans-3-Chloroallyl aldehyde. trans-3-Chloroallyl aldehyde + H2O <=> trans-3-Chloroacrylic acid + 2 H+ (R05237, EC 1.2.1.3). Catalysed by aldehyde dehydrogenase (NAD+): ALDH1B1, ALDH2, ALDH3A2, ALDH16A1.
- trans-3-Chloroallyl aldehyde <=> trans-3-Chloro-2-propene-1-ol. trans-3-Chloro-2-propene-1-ol + NAD+ <=> trans-3-Chloroallyl aldehyde + NADH + H+ (R05233, EC 1.1.1.1). Catalysed by S-(hydroxymethyl)glutathione dehydrogenase / alcohol dehydrogenase: ADH5.
- cis-3-Chloroacrylic acid <=> cis-3-Chloroallyl aldehyde. cis-3-Chloroallyl aldehyde + H2O <=> cis-3-Chloroacrylic acid + 2 H+ (R05238, EC 1.2.1.3). Catalysed by aldehyde dehydrogenase (NAD+): ALDH1B1, ALDH2, ALDH3A2, ALDH16A1.
- cis-3-Chloroallyl aldehyde <=> cis-3-Chloro-2-propene-1-ol. cis-3-Chloro-2-propene-1-ol + NAD+ <=> cis-3-Chloroallyl aldehyde + NADH + H+ (R05234, EC 1.1.1.1). Catalysed by S-(hydroxymethyl)glutathione dehydrogenase / alcohol dehydrogenase: ADH5.
- Chloroacetic acid <=> Chloroacetaldehyde. Chloroacetaldehyde + NAD+ + H2O <=> Chloroacetic acid + NADH + H+ (R05286, EC 1.2.1.3). Catalysed by aldehyde dehydrogenase (NAD+): ALDH1B1, ALDH2, ALDH3A2, ALDH16A1.
- cis-2-Chloro-4-carboxymethylenebut-2-en-1,4-olide <=> 2-Chloromaleylacetate. cis-2-Chloro-4-carboxymethylenebut-2-en-1,4-olide + H2O <=> 2-Chloromaleylacetate (R05511, EC 3.1.1.45). Catalysed by carboxymethylenebutenolidase: CMBL.
- Reduced riboflavin <=> Riboflavin. Reduced riboflavin + NADP+ <=> Riboflavin + NADPH + H+ (R05707, EC 1.5.1.30). Catalysed by biliverdin reductase / flavin reductase: BLVRB.
- 1-Phosphatidyl-1D-myo-inositol 3,5-bisphosphate <=> 1-Phosphatidyl-1D-myo-inositol 3-phosphate. ATP + 1-Phosphatidyl-1D-myo-inositol 3-phosphate <=> ADP + 1-Phosphatidyl-1D-myo-inositol 3,5-bisphosphate (R05802, EC 2.7.1.150). Catalysed by 1-phosphatidylinositol-3-phosphate 5-kinase: PIKFYVE (103085543).
- Sialyl-Tn antigen <=> Tn antigen. CMP-N-acetylneuraminate + Tn antigen <=> CMP + Sialyl-Tn antigen (R05911, EC 2.4.3.3). Catalysed by alpha-N-acetylgalactosaminide alpha-2,6-sialyltransferase (sialyltransferase 7A): ST6GALNAC1.
- GT1aalpha <=> GD1a. CMP-N-acetylneuraminate + GD1a <=> CMP + GT1aalpha (R05945). Catalysed by N-acetylgalactosaminide alpha-2,6-sialyltransferase (sialyltransferase 7F): ST6GALNAC6 (103085876).
- GQ1balpha <=> GT1b. CMP-N-acetylneuraminate + GT1b <=> CMP + GQ1balpha (R05951). Catalysed by N-acetylgalactosaminide alpha-2,6-sialyltransferase (sialyltransferase 7F): ST6GALNAC6.
- GD1a <=> GM1b. CMP-N-acetylneuraminate + GM1b <=> CMP + GD1a (R05959, EC 2.4.3.7). Catalysed by N-acetylgalactosaminide alpha-2,6-sialyltransferase (sialyltransferase 7C): ST6GALNAC3; N-acetylgalactosaminide alpha-2,6-sialyltransferase (sialyltransferase 7D): ST6GALNAC4; N-acetylgalactosaminide alpha-2,6-sialyltransferase (sialyltransferase 7E): ST6GALNAC5 (103085434); N-acetylgalactosaminide alpha-2,6-sialyltransferase (sialyltransferase 7F): ST6GALNAC6.
- Forssman antigen <=> Globoside. UDP-N-acetyl-D-galactosamine + Globoside <=> UDP + Forssman antigen (R05965, EC 2.4.1.88). Catalysed by globoside alpha-N-acetylgalactosaminyltransferase: GBGT1.
- Forssman antigen <=> Globoside. H2O + Forssman antigen <=> N-Acetyl-D-galactosamine + Globoside (R05966, EC 3.2.1.49). Catalysed by alpha-N-acetylgalactosaminidase: NAGA (103072389).
- Globo-H <=> Galactosylgloboside. GDP-L-fucose + Galactosylgloboside <=> GDP + Globo-H (R05968, EC 2.4.1.69). Catalysed by galactoside 2-L-fucosyltransferase 1/2: FUT2, FUT1.
- Sialyl-3-paragloboside <=> IV3NeuAc,III3Fuc-nLc4Cer. GDP-L-fucose + Sialyl-3-paragloboside <=> GDP + IV3NeuAc,III3Fuc-nLc4Cer (R06075, EC 2.4.1.65, 2.4.1.-). Catalysed by galactoside 3(4)-fucosyltransferase 3: FUT3; galactoside alpha-1,3-fucosyltransferase 4: FUT4; galactoside alpha-1,3-fucosyltransferase 7: FUT7 (103087379).
- Fuc-Lc4Cer <=> Lc4Cer. GDP-L-fucose + Lc4Cer <=> GDP + Fuc-Lc4Cer (R06155, EC 2.4.1.65). Catalysed by galactoside 3(4)-fucosyltransferase 3: FUT3.
- Type IA glycolipid <=> ALeb glycolipid. GDP-L-fucose + Type IA glycolipid <=> GDP + ALeb glycolipid (R06162, EC 2.4.1.65). Catalysed by galactoside 3(4)-fucosyltransferase 3: FUT3.
- Gal-TypeIIA glycolipid <=> Type IIIH glycolipid. GDP-L-fucose + Gal-TypeIIA glycolipid <=> GDP + Type IIIH glycolipid (R06031, EC 2.4.1.69). Catalysed by galactoside 2-L-fucosyltransferase 1/2: FUT2, FUT1.
- 20-HETE <=> Arachidonate. Arachidonate + [Reduced NADPH---hemoprotein reductase] + Oxygen <=> 20-HETE + [Oxidized NADPH---hemoprotein reductase] + H2O (R07041, EC 1.14.14.80). Catalysed by long-chain fatty acid omega-monooxygenase: CYP2U1 (103070001); long-chain fatty acid omega-monooxygenase: 103085729, 103086011.
- 11H-14,15-EETA <=> 15(S)-HPETE. 15(S)-HPETE <=> 11H-14,15-EETA (R07043, EC 1.14.14.1). Catalysed by cytochrome P450 family 2 subfamily C: 103084494; cytochrome P450 family 2 subfamily J: CYP2J2.
- 15(S)-HPETE <=> Arachidonate. Arachidonate + Oxygen <=> 15(S)-HPETE (R01593, EC 1.13.11.33). Catalysed by arachidonate 15-lipoxygenase: ALOX15; arachidonate 15-lipoxygenase (second type) / 8-lipoxygenase (S-type): ALOX15B.
- 15(S)-HPETE <=> (15S)-15-Hydroxy-5,8,11-cis-13-trans-eicosatetraenoate. 2 Glutathione + 15(S)-HPETE <=> Glutathione disulfide + (15S)-15-Hydroxy-5,8,11-cis-13-trans-eicosatetraenoate + H2O (R07035, EC 1.11.1.12). Catalysed by phospholipid-hydroperoxide glutathione peroxidase: GPX4.
- 15(S)-HPETE <=> 15H-11,12-EETA (R07042, EC 1.14.14.1). Catalysed by cytochrome P450 family 2 subfamily C: 103084494; cytochrome P450 family 2 subfamily J: CYP2J2.
- 15H-11,12-EETA <=> 11,12,15-THETA. 15H-11,12-EETA + H2O <=> 11,12,15-THETA (R07044, EC 1.14.14.1). Catalysed by cytochrome P450 family 2 subfamily J: CYP2J2.
- 11H-14,15-EETA <=> 11,14,15-THETA. 11H-14,15-EETA + H2O <=> 11,14,15-THETA (R07045, EC 1.14.14.1). Catalysed by cytochrome P450 family 2 subfamily J: CYP2J2.
- 19(S)-HETE <=> Arachidonate. Arachidonate + [Reduced NADPH---hemoprotein reductase] + Oxygen <=> 19(S)-HETE + [Oxidized NADPH---hemoprotein reductase] + H2O (R07046, EC 1.14.14.1, 1.14.14.80, 1.14.14.-). Catalysed by cytochrome P450 family 2 subfamily E1: CYP2E1 (103086718); cytochrome P450 family 2 subfamily J: CYP2J2; long-chain fatty acid omega-monooxygenase: CYP2U1; long-chain fatty acid omega-monooxygenase: 103085729, 103086011.
- 9(10)-EpOME <=> Linoleate. Linoleate + Oxygen + NADPH + H+ <=> 9(10)-EpOME + NADP+ + H2O (R07055, EC 1.14.14.1, 1.14.14.-). Catalysed by cytochrome P450 family 1 subfamily A2: 103071784; cytochrome P450 family 2 subfamily C: 103084494; cytochrome P450 family 2 subfamily E1: CYP2E1; cytochrome P450 family 2 subfamily J: CYP2J2; cytochrome P450 family 3 subfamily A: 103081108.
- 12(13)-EpOME <=> Linoleate. Linoleate + Oxygen + NADPH + H+ <=> 12(13)-EpOME + NADP+ + H2O (R07056, EC 1.14.14.1, 1.14.14.-). Catalysed by cytochrome P450 family 1 subfamily A2: 103071784; cytochrome P450 family 2 subfamily C: 103084494; cytochrome P450 family 2 subfamily E1: CYP2E1; cytochrome P450 family 2 subfamily J: CYP2J2; cytochrome P450 family 3 subfamily A: 103081108.
- 1-(1-Alkenyl)-sn-glycero-3-phosphoethanolamine <=> O-1-Alk-1-enyl-2-acyl-sn-glycero-3-phosphoethanolamine. O-1-Alk-1-enyl-2-acyl-sn-glycero-3-phosphoethanolamine + H2O <=> 1-(1-Alkenyl)-sn-glycero-3-phosphoethanolamine + Carboxylate (R07379, EC 3.1.1.4). Catalysed by secretory phospholipase A2: PLA2G12B, PLA2G2D, PLA2G2E, PLA2G2C, PLA2G2F, PLA2G5, PLA2G10, PLA2G12A, 103079421, PLA2G1B, PLA2G3; phospholipase B1, membrane-associated: PLB1; cytosolic phospholipase A2: PLA2G4D, PLA2G4E, PLA2G4A, PLA2G4F, PLA2G4B; calcium-independent phospholipase A2: PLA2G6; HRAS-like suppressor 3: PLAAT3.
- 1-(1-Alkenyl)-sn-glycero-3-phosphoethanolamine <=> 1-(1-Alkenyl)-sn-glycerol. 1-(1-Alkenyl)-sn-glycero-3-phosphoethanolamine + H2O <=> 1-(1-Alkenyl)-sn-glycerol + Ethanolamine phosphate (R07380, EC 3.1.4.-). Catalysed by ectonucleotide pyrophosphatase/phosphodiesterase family member 6: ENPP6 (103073262).
- 1-(1-Alkenyl)-sn-glycero-3-phosphoethanolamine <=> 1-(1-Alkenyl)-sn-glycero-3-phosphate. 1-(1-Alkenyl)-sn-glycero-3-phosphoethanolamine + H2O <=> 1-(1-Alkenyl)-sn-glycero-3-phosphate + Ethanolamine (R07388, EC 3.1.4.39). Catalysed by ectonucleotide pyrophosphatase/phosphodiesterase family member 2: ENPP2 (103076351); lysophospholipase D: GDPD3 (103075267), GDPD1 (103087331).
- (R)-Lipoate <=> Lipoyl-AMP. ATP + (R)-Lipoate <=> Diphosphate + Lipoyl-AMP (R07770, EC 6.3.1.20). Catalysed by medium-chain acyl-CoA ligase / lipoate-activating enzyme: 103089263.
- 4-Fluoromuconolactone <=> 2-Maleylacetate. 4-Fluoromuconolactone + H2O <=> 2-Maleylacetate + Hydrofluoric acid (R08121, EC 3.1.1.45). Catalysed by carboxymethylenebutenolidase: CMBL.
- 9-cis-Retinol <=> 9-cis-Retinal. 9-cis-Retinol + NAD+ <=> 9-cis-Retinal + NADH + H+ (R08382, EC 1.1.1.315). Catalysed by 11-cis-retinol dehydrogenase / 3alpha-hydroxysteroid dehydrogenase: RDH5.
- 9-cis-Retinal <=> 9-cis-Retinoic acid. 9-cis-Retinal + Oxygen + H2O <=> 9-cis-Retinoic acid + Hydrogen peroxide (R08384, EC 1.2.3.1). Catalysed by aldehyde oxidase: 103073473, 103073747.
- 9-cis-Retinal <=> 9-cis-Retinoic acid. 9-cis-Retinal + NAD+ + H2O <=> 9-cis-Retinoic acid + NADH + H+ (R08385, EC 1.2.1.36). Catalysed by retinal dehydrogenase: ALDH1A2, ALDH1A3, ALDH1A1.
- 9-cis-Retinol <=> 9-cis-Retinal. 9-cis-Retinol + NADP+ <=> 9-cis-Retinal + NADPH + H+ (R08383, EC 1.1.1.-). Catalysed by dehydrogenase/reductase SDR family member 4: 103088415; retinol dehydrogenase 11: RDH11; retinol dehydrogenase 12: RDH12.
- 5alpha-Pregnane-3,20-dione <=> Allopregnanolone. 5alpha-Pregnane-3,20-dione + NADPH + H+ <=> Allopregnanolone + NADP+ (R08957, EC 1.1.1.213). Catalysed by aldo-keto reductase family 1 member C3: 103069218.
- Allopregnanolone <=> 5alpha-Pregnane-3alpha,17alpha-diol-20-one. Allopregnanolone + [Reduced NADPH---hemoprotein reductase] + Oxygen <=> 5alpha-Pregnane-3alpha,17alpha-diol-20-one + [Oxidized NADPH---hemoprotein reductase] + H2O (R13213, EC 1.14.14.19). Catalysed by steroid 17alpha-monooxygenase / 17alpha-hydroxyprogesterone deacetylase: CYP17A1.
- 5alpha-Pregnan-20alpha-ol-3-one <=> 5alpha-Pregnane-3alpha,20alpha-diol. 5alpha-Pregnan-20alpha-ol-3-one + NADPH + H+ <=> 5alpha-Pregnane-3alpha,20alpha-diol + NADP+ (R08960, EC 1.1.1.213). Catalysed by aldo-keto reductase family 1 member C3: 103069218.
- N-Acetyl-D-galactosamine <=> N-Acetyl-alpha-D-galactosamine 1-phosphate. N-Acetyl-D-galactosamine + ATP <=> N-Acetyl-alpha-D-galactosamine 1-phosphate + ADP (R08967, EC 2.7.1.157). Catalysed by N-acetylgalactosamine kinase: GALK2 (103086640).

The pathway described above: Metabolic pathways - Lipotes vexillifer (Yangtze River dolphin)
KEGG pathway lve01100
